Cardiolipin Biosynthesis CL(8:0/i-19:0/20:0/i-21:0) (SMP0466114)

Organism: Homo sapiens
Category: Metabolite Pathway / Metabolic

Summary
Cardiolipin (CL) is an important component of the inner mitochondrial membrane where it constitutes about 20% of the total lipid composition. It is essential for the optimal function of numerous enzymes that are involved in mitochondrial energy metabolism (Wikipedia). Cardiolipin biosynthesis occurs mainly in the mitochondria, but there also exists an alternative synthesis route for CDP-diacylglycerol that takes place in the endoplasmic reticulum. This second route may supplement this pathway. All membrane-localized enzymes are coloured dark green in the image. First, dihydroxyacetone phosphate (or glycerone phosphate) from glycolysis is used by the cytosolic enzyme glycerol-3-phosphate dehydrogenase [NAD(+)] to synthesize sn-glycerol 3-phosphate. Second, the mitochondrial outer membrane enzyme glycerol-3-phosphate acyltransferase esterifies an acyl-group to the sn-1 position of sn-glycerol 3-phosphate to form 1-acyl-sn-glycerol 3-phosphate (lysophosphatidic acid or LPA). Third, the enzyme 1-acyl-sn-glycerol-3-phosphate acyltransferase converts LPA into phosphatidic acid (PA or 1,2-diacyl-sn-glycerol 3-phosphate) by esterifying an acyl-group to the sn-2 position of the glycerol backbone. PA is then transferred to the inner mitochondrial membrane to continue cardiolipin synthesis. Fourth, magnesium-dependent phosphatidate cytidylyltransferase catalyzes the conversion of PA into CDP-diacylglycerol. Fifth, CDP-diacylglycerol--glycerol-3-phosphate 3-phosphatidyltransferase synthesizes phosphatidylglycerophosphate (PGP). Sixth, phosphatidylglycerophosphatase and protein-tyrosine phosphatase dephosphorylates PGP to form phosphatidylglycerol (PG). Last, cardiolipin synthase catalyzes the synthesis of cardiolipin by transferring a phosphatidyl group from a second CDP-diacylglycerol to PG. It requires a divalent metal cation cofactor.

References
PMID 16678169, PMID 21173190, PMID 22409430, PMID 18238778, PMID 16460752, PMID 24549054, PMID 7772607, PMID 14702039, PMID 17974005